One subsystem of Path2Models BMID000000142382, a genome-scale metabolic model of Chlamydia trachomatis K/SotonK1: 21 reactions and 8 genes.
The model assigns no subsystems; reactions are grouped by the KEGG pathway of their KEGG reaction, so a group may be only a fragment of its pathway. Arrows are two-way because the pipeline did not curate directions.

1. 5,10-Methylenetetrahydrofolate:glycine hydroxymethyltransferase, EC 2.1.2.1
   (6R)-5,10-methylenetetrahydrofolate + H2O + glycine <-> L-serine + (6S)-5,6,7,8-tetrahydrofolate  (intracellular)
   Genes: SOTONK1_00455 or MetaCyc_GJU4_458_MONOMER

2. 5,6,7,8-tetrahydrofolate:NAD+ oxidoreductase, EC 1.5.1.3
   H(+) + NADH(2-) + dihydrofolate(2-) <-> (6S)-5,6,7,8-tetrahydrofolate + NAD(+)  (intracellular)
   Genes: SOTONK1_00648

3. dihydrofolate:NAD+ oxidoreductase, EC 1.5.1.3
   H(+) + NADH(2-) + folate <-> dihydrofolate(2-) + NAD(+)  (intracellular)
   Genes: SOTONK1_00648

4. 5,6,7,8-tetrahydrofolate:NADP+ oxidoreductase, EC 1.5.1.3
   H(+) + dihydrofolate(2-) + NADPH <-> NADP(+) + (6S)-5,6,7,8-tetrahydrofolate  (intracellular)
   Genes: SOTONK1_00648 or MetaCyc_GJU4_645_MONOMER

5. dihydrofolate:NADP+ oxidoreductase, EC 1.5.1.3
   H(+) + NADPH + folate <-> dihydrofolate(2-) + NADP(+)  (intracellular)
   Genes: SOTONK1_00648

6. 5,10-Methylenetetrahydrofolate:dUMP C-methyltransferase, EC 2.1.1.45
   (6R)-5,10-methylenetetrahydrofolate + dUMP <-> dTMP + dihydrofolate(2-)  (intracellular)
   Genes: MetaCyc_GJU4_645_MONOMER

7. 5,10-methylenetetrahydrofolate:NADP+ oxidoreductase, EC 1.5.1.5
   (6R)-5,10-methylenetetrahydrofolate + NADP(+) <-> (6R)-5,10-methenyltetrahydrofolate + NADPH  (intracellular)
   Genes: SOTONK1_00081 or MetaCyc_GJU4_82_MONOMER

8. 5,10-Methenyltetrahydrofolate 5-hydrolase (decyclizing), EC 3.5.4.9, 6.3.4.3
   H2O + (6R)-5,10-methenyltetrahydrofolate <-> H(+) + 10-formyltetrahydrofolate(2-)  (intracellular)
   Genes: SOTONK1_00081 or MetaCyc_GJU4_82_MONOMER

9. 10-Formyltetrahydrofolate:L-methionyl-tRNA N-formyltransferase, EC 2.1.2.9
   (6S)-5,6,7,8-tetrahydrofolate + N-formylmethionyl-tRNA(fMet) <-> 10-formyltetrahydrofolate(2-) + Met-tRNA(Met)  (intracellular)
   Genes: SOTONK1_00561

10. 10-Formyltetrahydrofolate amidohydrolase, EC 3.5.1.10
   H2O + 10-formyltetrahydrofolate(2-) <-> H(+) + formate + (6S)-5,6,7,8-tetrahydrofolate  (intracellular)

11. Formate:tetrahydrofolate ligase (ADP-forming), EC 3.5.4.9, 6.3.4.3
   ATP + formate + (6S)-5,6,7,8-tetrahydrofolate <-> 10-formyltetrahydrofolate(2-) + ADP + phosphate  (intracellular)

12. 5,6,7,8-tetrahydrofolate:NAD+ oxidoreductase, EC 1.5.1.3
   2 H(+) + 2 NADH(2-) + folate <-> (6S)-5,6,7,8-tetrahydrofolate + 2 NAD(+)  (intracellular)
   Genes: SOTONK1_00648

13. 5,10-methylenetetrahydrofolate:NAD+ oxidoreductase, EC 1.5.1.15, 1.5.1.5
   (6R)-5,10-methylenetetrahydrofolate + NAD(+) <-> NADH(2-) + (6R)-5,10-methenyltetrahydrofolate  (intracellular)
   Genes: SOTONK1_00081 or MetaCyc_GJU4_82_MONOMER

14. 5-Formyltetrahydrofolate cyclo-ligase (ADP-forming), EC 6.3.3.2
   H(+) + ATP + 5-Formyltetrahydrofolate <-> H(+) + (6R)-5,10-methenyltetrahydrofolate + ADP + phosphate  (intracellular)
   Genes: SOTONK1_00687

15. 5-methyltetrahydrofolate:NAD+ oxidoreductase, EC 1.5.1.20
   H(+) + NADH(2-) + (6R)-5,10-methylenetetrahydrofolate <-> 5-methyltetrahydrofolate(2-) + NAD(+)  (intracellular)

16. Trimethylsulfonium:tetrahydrofolate N-methyltransferase, EC 2.1.1.19
   H(+) + 5-methyltetrahydrofolate(2-) + dimethyl sulfide <-> trimethylsulfonium + (6S)-5,6,7,8-tetrahydrofolate  (intracellular)

17. 5,6,7,8-tetrahydrofolate:NADP+ oxidoreductase, EC 1.5.1.3
   2 H(+) + 2 NADPH + folate <-> 2 NADP(+) + (6S)-5,6,7,8-tetrahydrofolate  (intracellular)
   Genes: SOTONK1_00648

18. 5,10-Methylenetetrahydrofolate:D-alanine 2-hydroxymethyltransferase, EC 2.1.2.7
   D-alanine zwitterion + (6R)-5,10-methylenetetrahydrofolate + H2O <-> 2-methylserine zwitterion + (6S)-5,6,7,8-tetrahydrofolate  (intracellular)
   Genes: SOTONK1_00455

19. S-aminomethyldihydrolipoylprotein:(6S)-tetrahydrofolate aminomethyltransferase (ammonia-forming), EC 2.1.2.10
   NH4(+) + dihydrolipoylprotein + (6R)-5,10-methylenetetrahydrofolate <-> (6S)-5,6,7,8-tetrahydrofolate + S(8)-aminomethyldihydrolipoylprotein  (intracellular)
   Genes: SOTONK1_00455

20. 5-Methyltetrahydrofolate:L-homocysteine S-methyltransferase, EC 2.1.1.13, 2.1.1.14
   L-methionine zwitterion + (6S)-5,6,7,8-tetrahydrofolate <-> homocysteine zwitterion + 5-methyltetrahydrofolate(2-)  (intracellular)

21. 5-methyltetrahydrofolate:ferredoxin oxidoreductase, EC 1.5.7.1
   2 H(+) + 2 reduced ferredoxin + (6R)-5,10-methylenetetrahydrofolate <-> 2 oxidized ferredoxin + 5-methyltetrahydrofolate(2-)  (intracellular)

Genes: SOTONK1_00455, MetaCyc_GJU4_458_MONOMER, SOTONK1_00648, MetaCyc_GJU4_645_MONOMER, SOTONK1_00081, MetaCyc_GJU4_82_MONOMER, SOTONK1_00687, SOTONK1_00561

Subsystem: One carbon pool by folate